Glycine_max_SEED_model (dengxiao01/model_contorl), a genome-scale metabolic model of Glycine max: subsystems with one or two reactions
The model file names no subsystems; reactions are grouped by the subsystem or pathway that their identifiers have in BiGG, VMH, KEGG or MetaCyc, so a group may be only a fragment of its pathway.

pyruvate fermentation to ethanol II
- Pyruvate + H+ -> CO2 + Acetaldehyde in the cytosol_0. pyruvate carboxy lyase acetaldehyde forming (EC 4.1.1.1), encoded by Glyma.03G055100.1 or Glyma.07G153100.1 or Glyma.18G204200.1 or Glyma.01G118000.1 or Glyma.13G231700.1 or Glyma.08G176600.1.

Fatty Acid Degradation
- 2 Acetyl-CoA <-> CoA + Acetoacetyl-CoA in the cytosol_0. Acetyl-CoA:acetyl-CoA C-acetyltransferase (EC 2.3.1.9), encoded by Glyma.20G077000.1 or Glyma.17G005300.1 or Glyma.07G180100.1 or Glyma.02G308500.1 or Glyma.10G124700.1 or Glyma.14G004600.1.
- 2 Acetyl-CoA <-> CoA + Acetoacetyl-CoA in the peroxisome_0. Acetyl-CoA:acetyl-CoA C-acetyltransferase (EC 2.3.1.9), encoded by Glyma.20G077000.1 or Glyma.17G005300.1 or Glyma.07G180100.1 or Glyma.02G308500.1 or Glyma.10G124700.1 or Glyma.14G004600.1.

superpathway of chorismate metabolism
- H2O + GTP -> Formate + H+ + 7,8-Dihydroneopterin 3'-triphosphate in the cytosol_0. GTP 7,8-8,9-dihydrolase (EC 3.5.4.16), encoded by Glyma.18G158900.1 or Glyma.08G347400.1 or Glyma.03G085100.1.

S-methyl-L-methionine cycle
- S-Adenosyl-L-methionine + L-Methionine <-> S-Adenosyl-homocysteine + S-Methyl-L-methionine in the cytosol_0. S-Adenosyl-L-methionine:L-methionine S-methyltransferase (EC 2.1.1.12), encoded by Glyma.12G163700.1 or Glyma.16G000200.1.

Glycerophospholipid metabolism
- NAD + Glycerol-3-phosphate <-> NADH + H+ + Glycerone-phosphate in the cytosol_0. sn-Glycerol-3-phosphate:NAD+ 2-oxidoreductase (EC 1.1.1.8, 1.1.1.94), encoded by Glyma.12G011200.1 or Glyma.10G107100.1 or Glyma.02G186600.1 or Glyma.03G133800.1 or Glyma.02G218700.1 or Glyma.19G136100.1 or Glyma.19G079400.1 or Glyma.05G114400.1 or Glyma.11G148900.1 or Glyma.19G053500.1.
- NAD + Glycerol-3-phosphate <-> NADH + H+ + Glycerone-phosphate in the stroma_0. sn-Glycerol-3-phosphate:NAD+ 2-oxidoreductase (EC 1.1.1.8, 1.1.1.94), encoded by Glyma.12G011200.1 or Glyma.10G107100.1 or Glyma.02G186600.1 or Glyma.03G133800.1 or Glyma.02G218700.1 or Glyma.19G136100.1 or Glyma.19G079400.1 or Glyma.05G114400.1 or Glyma.11G148900.1 or Glyma.19G053500.1.

Fatty acid elongation
- H2O + Palmitoyl-CoA -> CoA + H+ + Palmitate in the peroxisome_0. Palmitoyl-CoA hydrolase (EC 3.1.2.2, 3.1.2.22), encoded by Glyma.03G009800.1 or Glyma.18G232000.1 or Glyma.09G260200.1 or Glyma.07G071300.1.

Amino sugar and nucleotide sugar metabolism
- H+ + UDPglucuronate -> CO2 + UDP-apiose in the cytosol_0. UDP D glucuronate carboxy lyase UDP D apiose forming (EC 4.1.1.-), encoded by Glyma.12G180300.1 or Glyma.11G190200.1 or Glyma.13G320500.1 or Glyma.11G184400.1 or Glyma.12G087900.1 or Glyma.12G084100.1.
- PPi + UDPgalacturonate <-> UTP + D-Galacturonate 1-phosphate in the cytosol_0. UTP:1-Phospho-alpha-D-galacturonate uridylyltransferase (EC 2.7.7.-), encoded by Glyma.05G132100.1 or Glyma.04G245100.1.

N-glucosylnicotinate metabolism
- UDP-glucose + H+ + Niacin <-> UDP + N-Glucosylnicotinate in the cytosol_0. UDPglucose:nicotinate N-glucosyltransferase (EC 2.4.1.196), encoded by unknown gene.

Synthesis and degradation of ketone bodies
- H2O + Acetyl-CoA + Acetoacetyl-CoA -> CoA + H+ + HMG-CoA in the cytosol_0. acetyl CoA acetoacetyl CoA C acetyltransferase thioester hydrolysing carboxymethyl forming (EC 2.3.3.10, 4.1.3.5), encoded by Glyma.17G132300.1 or Glyma.01G215500.1 or Glyma.09G148500.1 or Glyma.11G027000.1 or Glyma.16G200200.1.

Tyrosine metabolism
- O2 + L-Dopa -> H+ + 4-(L-Alanin-3-yl)-2-hydroxy-cis,cis-muconate 6-semialdehyde in the cytosol_0. 3 4 Dihydroxy L phenylalanine oxygen 4 5 oxidoreductase recyclizing (EC 1.13.11.-, 1.13.11.29), encoded by Glyma.16G207700.1 or Glyma.16G207800.1.

L-lysine biosynthesis I
- Pyruvate + L-Aspartate4-semialdehyde -> 2 H2O + H+ + Dihydrodipicolinate in the stroma_0. L Aspartate 4 semialdehyde hydro lyase adding pyruvate and cyclizing d0 (EC 4.2.1.52), encoded by Glyma.03G022300.1 or Glyma.09G268200.1 or Glyma.18G221700.1.

beta-Alanine metabolism
- ATP + beta-Alanine + Pantoate -> PPi + AMP + 2 H+ + PAN in the cytosol_0. Pantoate beta alanine ligase AMP forming (EC 6.3.2.1), encoded by Glyma.18G172500.1.

ATP biosynthesis
- ADP [mitochondria_0] + Phosphate [mitochondria_0] + 4 H+ [mitochondria_IMMem_0] -> H2O [mitochondria_0] + ATP [mitochondria_0] + 3 H+ [mitochondria_0]. F1 ATPase j0 (EC 3.6.3.14, 7.1.2.2), encoded by Glyma.05G092300.1 or (Glyma.10G267200.1 or Glyma.20G123600.1) or (Glyma.07G117000.1 or Glyma.03G105300.1) or (Glyma.08G222900.1 or Glyma.07G003700.1) or (Glyma.06G203200.1 or Glyma.04G162800.1).

superpathway of histidine, purine, and pyrimidine biosynthesis
- S-Dihydroorotate + Ubiquinone-8 -> Orotate + Ubiquinol-8 in the mitochondria_0. S dihydroorotate quinone oxidoreductase m0 (EC 1.3.3.1, 1.3.5.2), encoded by Glyma.10G286200.1 or Glyma.20G103100.1.

sporopollenin precursors biosynthesis
- H2O + Lauroyl-CoA -> CoA + H+ + ddca in the peroxisome_0. lauroyl CoA hydrolase x0 (EC 3.1.2.2), encoded by Glyma.03G009800.1 or Glyma.18G232000.1 or Glyma.09G260200.1 or Glyma.07G071300.1.

Biosynthesis of unsaturated fatty acids
- H2O + strcoa -> CoA + H+ + ocdca in the peroxisome_0. Stearoyl CoA hydrolase x0 (EC 3.1.2.2), encoded by Glyma.03G009800.1 or Glyma.18G232000.1 or Glyma.09G260200.1 or Glyma.07G071300.1.

glycerol-3-phosphate to cytochrome bo oxidase electron transfer
- Glycerol-3-phosphate + Ubiquinone-8 -> Glycerone-phosphate + Ubiquinol-8 in the mitochondria_0. sn glycerol 3 phosphate ubiquinone 8 oxidoreductase m0 (EC 1.1.5.3, 1.1.99.5), encoded by Glyma.20G183100.1 or Glyma.02G165500.1 or Glyma.10G207700.1.

L-methionine salvage from L-homocysteine
- Homocysteine + S-Methyl-L-methionine -> 2 L-Methionine + H+ in the cytosol_0. S methylmethionine homocysteine transmethylase (EC 2.1.1.10), encoded by Glyma.08G261200.1 or Glyma.19G158800.1 or Glyma.20G148900.1 or Glyma.03G156500.1.

aerobic respiration I (cytochrome c)
- Succinate + Ubiquinone-8 -> Fumarate + Ubiquinol-8 in the mitochondria_0. fumarate reductase complex ie FRD involved in anaerobic respiration repressed in aerobic respiration m0 (EC 1.3.5.1, 1.3.99.1), encoded by (Glyma.01G175600.1 or Glyma.02G057400.1 or Glyma.11G067800.1) or (Glyma.19G080600.1 or Glyma.16G066200.1) or (Glyma.04G179700.1 or Glyma.06G185100.1).

Galactose metabolism
- ATP + alpha-D-Galactose -> ADP + H+ + D-Galactose 1-phosphate in the mitochondria_0. ATP:D-galactose 1-phosphotransferase (EC 2.7.1.6), encoded by Glyma.12G021700.1 or Glyma.11G095600.1 or Glyma.07G124500.1 or Glyma.05G226600.1 or Glyma.11G015800.1 or Glyma.01G226900.1 or Glyma.08G200600.1 or Glyma.01G007200.1 or Glyma.08G033300.1 or Glyma.01G007300.1.
- UDP-galactose -> UDP-glucose in the cytosol_0. Galactowaldenase (EC 5.1.3.2), encoded by Glyma.11G017100.1 or Glyma.08G023100.1 or Glyma.07G271200.1 or Glyma.05G204700.1 or Glyma.08G011800.1 or Glyma.05G217100.1 or Glyma.01G225800.1.

Ascorbate and aldarate metabolism
- O2 + L-Inositol -> H2O + H+ + beta-D-Glucuronic acid in the cytosol_0. myo Inositol oxygen oxidoreductase (EC 1.13.99.1), encoded by Glyma.07G013900.1 or Glyma.08G199300.1 or Glyma.05G224500.1 or Glyma.07G126600.1 or Glyma.01G005100.1.
- O2 + L-Inositol -> H2O + H+ + beta-D-Glucuronic acid in the nucleus_0. myo Inositol oxygen oxidoreductase n0 (EC 1.13.99.1), encoded by Glyma.07G013900.1 or Glyma.08G199300.1 or Glyma.05G224500.1 or Glyma.07G126600.1 or Glyma.01G005100.1.

Fructose and mannose metabolism
- PPi + 6-O-phosphonato-beta-D-fructofuranose <-> Phosphate + H+ + 1,6-di-O-phosphonato-beta-D-fructofuranose in the cytosol_0. diphosphate beta D fructose 6 phosphate 1 phosphotransferase (EC 2.7.1.90), encoded by Glyma.17G010100.1 or Glyma.09G007900.1 or Glyma.07G160500.1 or Glyma.15G112300.1 or Glyma.20G007400.1 or Glyma.07G263800.1.
- PPi + 6-O-phosphonato-beta-D-fructofuranose <-> Phosphate + H+ + 1,6-di-O-phosphonato-beta-D-fructofuranose in the stroma_0. diphosphate beta D fructose 6 phosphate 1 phosphotransferase d0 (EC 2.7.1.90), encoded by Glyma.17G010100.1 or Glyma.09G007900.1 or Glyma.07G160500.1 or Glyma.15G112300.1 or Glyma.20G007400.1 or Glyma.07G263800.1.

biotin biosynthesis I
- 2 S-Adenosyl-L-methionine + L-Cysteine + Dethiobiotin -> L-Alanine + 2 L-Methionine + BIOT + 2 5'-Deoxyadenosine in the cytosol_0. biotin synthase (EC 2.8.1.6), encoded by Glyma.01G197100.1 or Glyma.11G044600.1.
- 2 S-Adenosyl-L-methionine + L-Cysteine + Dethiobiotin -> L-Alanine + 2 L-Methionine + BIOT + 2 5'-Deoxyadenosine in the mitochondria_0. biotin synthase m0 (EC 2.8.1.6), encoded by (Glyma.14G218300.1 or Glyma.05G229400.1) or (Glyma.13G113400.1 or Glyma.17G046300.1 or Glyma.08G073200.1) or (Glyma.12G020600.1 or Glyma.11G094200.1) or (Glyma.01G197100.1 or Glyma.11G044600.1).

superpathway of cytosolic glycolysis (plants), pyruvate dehydrogenase and TCA cycle
- NAD + CoA + 2-Oxoglutarate <-> NADH + CO2 + Succinyl-CoA in the mitochondria_0. 2-Oxoglutarate dehydrogenase complex (EC 1.2.1.M9, 1.2.4.2, 1.8.1.4), encoded by (Glyma.07G232900.1 or Glyma.17G037900.1) or (Glyma.02G292500.1 or Glyma.14G022100.1) or (Glyma.20G099200.1 or Glyma.18G287400.1 or Glyma.02G094300.1).

superpathway of purine nucleotides de novo biosynthesis II
- ADP + 2 H+ + Red-Thioredoxin -> H2O + dADP + Ox-Thioredoxin in the cytosol_0. ADPREDUCT-RXN (EC 1.17.4.1), encoded by (Glyma.06G148500.1 or Glyma.05G186900.1) or (Glyma.03G195600.1 or Glyma.19G091400.1 or Glyma.16G056300.1 or Glyma.07G256200.1).
- GDP + 2 H+ + Red-Thioredoxin -> H2O + dGDP + Ox-Thioredoxin in the cytosol_0. GDPREDUCT-RXN (EC 1.17.4.1), encoded by (Glyma.06G148500.1 or Glyma.05G186900.1) or (Glyma.03G195600.1 or Glyma.19G091400.1 or Glyma.16G056300.1 or Glyma.07G256200.1).

pyrimidine deoxyribonucleotides de novo biosynthesis III
- 2 H+ + CDP + Red-Thioredoxin -> H2O + dCDP + Ox-Thioredoxin in the cytosol_0. CDPREDUCT-RXN (EC 1.17.4.1), encoded by (Glyma.06G148500.1 or Glyma.05G186900.1) or (Glyma.03G195600.1 or Glyma.19G091400.1 or Glyma.16G056300.1 or Glyma.07G256200.1).
- UDP + 2 H+ + Red-Thioredoxin -> H2O + dUDP + Ox-Thioredoxin in the cytosol_0. UDPREDUCT-RXN (EC 1.17.4.1), encoded by (Glyma.06G148500.1 or Glyma.05G186900.1) or (Glyma.03G195600.1 or Glyma.19G091400.1 or Glyma.16G056300.1 or Glyma.07G256200.1).

L-methionine biosynthesis II (plants)
- L-Cysteine + O-Phospho-L-homoserine <-> Phosphate + (2R)-2-azaniumyl-4-{[(2R)-2-azaniumyl-2-carboxylatoethyl]sulfanyl}butanoate in the cytosol_0. CYSPH-RXN (EC 2.5.1.-), encoded by Glyma.09G235400.1 or Glyma.18G261600.1.
- L-Cysteine + O-Phospho-L-homoserine <-> Phosphate + (2R)-2-azaniumyl-4-{[(2R)-2-azaniumyl-2-carboxylatoethyl]sulfanyl}butanoate in the stroma_0. CYSPH-RXN (EC 2.5.1.-), encoded by Glyma.09G235400.1 or Glyma.18G261600.1.

nitrate reduction II (assimilatory)
- 8 H+ + Nitrite + 6 Reduced-ferredoxins -> 2 H2O + NH3 + 6 Oxidized-ferredoxins in the stroma_0. ferredoxin nitrite reductase d0 (EC 1.7.7.1), encoded by Glyma.07G212800.1 or Glyma.02G132100.1.

superpathway of ammonia assimilation (plants)
- 2 L-Glutamate + 2 Oxidized-ferredoxins <-> 2-Oxoglutarate + L-Glutamine + 2 H+ + 2 Reduced-ferredoxins in the stroma_0. ferredoxin dependent glutamate synthase d0 (EC 1.4.7.1), encoded by Glyma.03G128300.1 or Glyma.19G130800.1.
- 2 L-Glutamate + 2 Oxidized-ferredoxins <-> 2-Oxoglutarate + L-Glutamine + 2 H+ + 2 Reduced-ferredoxins in the mitochondria_0. ferredoxin dependent glutamate synthase m0 (EC 1.4.7.1), encoded by Glyma.03G128300.1 or Glyma.19G130800.1.

mannitol degradation II
- ATP + MANNOSE -> ADP + H+ + D-mannose-6-phosphate in the mitochondria_0. mannokinase_m0 (EC 2.7.1.7), encoded by Glyma.12G021700.1 or Glyma.11G095600.1 or Glyma.07G124500.1 or Glyma.05G226600.1 or Glyma.11G015800.1 or Glyma.01G226900.1 or Glyma.08G200600.1 or Glyma.01G007200.1 or Glyma.08G033300.1 or Glyma.01G007300.1.

mixed acid fermentation
- Phosphate + Oxaloacetate <-> Phosphoenolpyruvate + H2CO3 in the cytosol_0. phosphate oxaloacetate carboxy lyase phosphorylating (EC 4.1.1.31), encoded by Glyma.13G290700.1 or Glyma.06G229900.1 or Glyma.01G091000.1 or Glyma.12G161300.1 or Glyma.02G130700.1 or Glyma.12G210600.1 or Glyma.06G277500.1 or Glyma.10G205500.1.

pyridoxal 5'-phosphate biosynthesis II
- L-Glutamine + ribose-5-phosphate + Glyceraldehyde3-phosphate -> 3 H2O + Phosphate + Pyridoxal phosphate + L-Glutamate + H+ in the cytosol_0. pyridoxal 5 phosphate synthase glutamine hydrolyzing (EC 4.3.3.6), encoded by (Glyma.03G060100.1 or Glyma.01G116100.1) or (Glyma.13G225000.1 or Glyma.15G087200.1).
- L-Glutamine + ribose-5-phosphate + Glyceraldehyde3-phosphate -> 3 H2O + Phosphate + Pyridoxal phosphate + L-Glutamate + H+ in the nucleus_0. pyridoxal 5 phosphate synthase glutamine hydrolyzing n0 (EC 4.3.3.6), encoded by (Glyma.03G060100.1 or Glyma.01G116100.1) or (Glyma.13G225000.1 or Glyma.15G087200.1).

plastoquinol-9 biosynthesis I
- S-Adenosyl-L-methionine + 2-Methyl-6-solanyl-1,4-benzoquinol -> S-Adenosyl-homocysteine + H+ + Plastoquinol-9 in the stroma_0. RXN-2762 (EC 2.1.1.-), encoded by Glyma.02G143700.1 or Glyma.20G211500.1 or Glyma.02G002000.1 or Glyma.10G178600.1 or Glyma.10G030600.1.

UDP-beta-L-arabinose biosynthesis II (from beta-L-arabinose)
- UTP + beta-L-Arabinose 1-phosphate <-> PPi + UDP-L-ARABINOSE in the cytosol_0. RXN-7401 (EC 2.7.7.37), encoded by Glyma.05G132100.1 or Glyma.04G245100.1.

phylloquinol biosynthesis
- 2 H+ + 1-4-Dihydroxy-2-naphthoate + Phytyl diphosphate -> CO2 + PPi + 2-[(2E,7R,11R)-3,7,11,15-tetramethylhexadec-2-en-1-yl]naphthalene-1,4-diol in the stroma_0. RXN-7568 (EC 2.5.1.-), encoded by unknown gene.
- S-Adenosyl-L-methionine + 2-[(2E,7R,11R)-3,7,11,15-tetramethylhexadec-2-en-1-yl]naphthalene-1,4-diol -> S-Adenosyl-homocysteine + 3 H+ + Phytonadiol in the stroma_0. RXN-7569 (EC 2.1.1.329), encoded by Glyma.01G028200.1 or Glyma.02G037000.1.

luteolin biosynthesis
- NADPH + O2 + H+ + 4',5,7-trihydroxyflavan-4-one -> H2O + NADP + Eriodictyol in the cytosol_0. RXN-7652 (EC 1.14.13.21), encoded by Glyma.06G202300.1 or Glyma.05G021800.1 or Glyma.17G077700.1 or Glyma.05G021900.1.

pyridine nucleotide cycling (plants)
- H+ + Niacin + D-ribulose 1-phosphate <-> Phosphate + Nicotinate D-ribonucleoside in the cytosol_0. RXN-8442 (EC 2.4.2.-), encoded by Glyma.17G172500.1 or Glyma.01G187500.1 or Glyma.05G094000.1.

cutin biosynthesis
- NADP + 16-Hydroxypalmitate <-> NADPH + H+ + 16-Oxo-palmitate in the cytosol_0. RXN-9802 (EC 1.1.1.-), encoded by Glyma.15G024200.1 or Glyma.13G350300.1.
- H2O + NADP + 16-Oxo-palmitate <-> NADPH + 2 H+ + 1,16-hexadecanedioate in the cytosol_0. RXN-9803 (EC 1.2.1.-), encoded by unknown gene.

methylerythritol phosphate pathway II
- 2 H+ + 2-C-methyl-D-erythritol2-4-cyclodiphosphate + 2 Reduced-ferredoxins -> H2O + 1-Hydroxy-2-methyl-2-butenyl 4-diphosphate + 2 Oxidized-ferredoxins in the stroma_0. E 4 hydroxy 3 methylbut 2 enyl diphosphate synthase d0 (EC 1.17.7.1), encoded by Glyma.13G326400.1.

thiazole biosynthesis III (eukaryotes)
- NAD + Glycine + L-Cysteine -> 3 H2O + L-Alanine + Nicotinamide + 2-carboxylate-4-methyl-5-beta-(ethyl adenosine 5-diphosphate) thiazole in the stroma_0. RXNQT-4300, encoded by (Glyma.10G251500.1 or Glyma.12G135000.1 or Glyma.06G269700.1 or Glyma.20G142000.1) or (Glyma.10G251500.1 or Glyma.12G135000.1 or Glyma.06G269700.1 or Glyma.20G142000.1).
- H2O + 2-carboxylate-4-methyl-5-beta-(ethyl adenosine 5-diphosphate) thiazole -> CO2 + AMP + H+ + 4-Methyl-5--2-phosphoethyl-thiazole in the stroma_0. RXNQT-4301, encoded by (Glyma.10G251500.1 or Glyma.12G135000.1 or Glyma.06G269700.1 or Glyma.20G142000.1) or (Glyma.10G251500.1 or Glyma.12G135000.1 or Glyma.06G269700.1 or Glyma.20G142000.1).

assimilatory sulfate reduction II
- 3 H2O + H2S + 6 Oxidized-ferredoxins <-> 6 H+ + Sulfite + 6 Reduced-ferredoxins in the cytosol_0. SULFITE-REDUCTASE-FERREDOXIN-RXN (EC 1.8.7.1), encoded by Glyma.12G019400.1 or Glyma.11G093200.1.
- 3 H2O + H2S + 6 Oxidized-ferredoxins <-> 6 H+ + Sulfite + 6 Reduced-ferredoxins in the stroma_0. SULFITE-REDUCTASE-FERREDOXIN-RXN (EC 1.8.7.1), encoded by Glyma.12G019400.1 or Glyma.11G093200.1.

ribose phosphorylation
- ATP + beta-D-Ribofuranose -> ADP + H+ + ribose-5-phosphate in the cytosol_0. deoxyribokinase (EC 2.7.1.15), encoded by Glyma.15G240800.1 or Glyma.13G263300.1.
- ATP + beta-D-Ribofuranose -> ADP + H+ + ribose-5-phosphate in the stroma_0. deoxyribokinase_d0 (EC 2.7.1.15), encoded by Glyma.15G240800.1 or Glyma.13G263300.1.

sucrose degradation II (sucrose synthase)
- UDP-glucose + FRUCTOSE <-> UDP + Sucrose in the cytosol_0. sucrose UDP glucosyltransferase (EC 2.4.1.13), encoded by Glyma.15G151000.1 or Glyma.11G212700.1 or Glyma.09G167000.1 or Glyma.14G209900.1 or Glyma.19G212800.1 or Glyma.02G240400.1 or Glyma.03G216300.1 or Glyma.13G114000.1 or Glyma.09G073600.1 or Glyma.16G217200.1 or Glyma.15G182600.1.
- UDP-glucose + FRUCTOSE <-> UDP + Sucrose in the stroma_0. sucrose UDP glucosyltransferase d0 (EC 2.4.1.13), encoded by Glyma.15G151000.1 or Glyma.11G212700.1 or Glyma.09G167000.1 or Glyma.14G209900.1 or Glyma.19G212800.1 or Glyma.02G240400.1 or Glyma.03G216300.1 or Glyma.13G114000.1 or Glyma.09G073600.1 or Glyma.16G217200.1 or Glyma.15G182600.1.

5'-deoxyadenosine degradation I
- Phosphate + H+ + 5'-Deoxyadenosine <-> Adenine + 5-Deoxyribose-1-phosphate in the cytosol_0. 5 deoxyadenosine phosphorylase, encoded by unknown gene.